One subsystem of AGORA 1.03 Dyadobacter fermentans DSM 18053, a genome-scale metabolic model of Dyadobacter fermentans DSM 18053: 29 reactions and 40 genes.

reaction | equation | compartment | EC | gene rule | PMID
4-amino-4-deoxychorismate synthase | chorismate + L-glutamine -> 4-amino-4-deoxychorismate + L-glutamate(1-) | cytosol | 2.6.1.85 | 471854.4.peg.279 or 471854.4.peg.3931 | -
4-aminobenzoate synthase | 4-amino-4-deoxychorismate -> 4-Aminobenzoate + proton + pyruvate | cytosol | 4.1.3.38 | 471854.4.peg.279 or 471854.4.peg.3931 | -
dihydropteroate synthase | 2-Amino-4-hydroxy-6-hydroxymethyl-7,8-dihydropteridine + 4-Aminobenzoate -> Dihydropteroate + Water | cytosol | - | g.1690.peg.1533 | -
dihydrofolate synthase | ATP + Dihydropteroate + L-glutamate(1-) -> ADP + 7,8-Dihydrofolate + proton + hydrogenphosphate | cytosol | 6.3.2.12, 6.3.2.17 | 471854.4.peg.1415 | -
dihydrofolate reductase | 7,8-Dihydrofolate + Nicotinamide adenine dinucleotide phosphate <-> Folate + Nicotinamide adenine dinucleotide phosphate - reduced | cytosol | - | g.1690.peg.844 or g.1690.peg.279 or g.1690.peg.111 or g.1690.peg.3851 or g.1690.peg.2584 or g.1690.peg.5302 or g.1690.peg.4377 or g.1690.peg.1832 or g.1690.peg.5093 | -
Dihydrofolate Reductase | 7,8-Dihydrofolate + proton + Nicotinamide adenine dinucleotide phosphate - reduced <-> Nicotinamide adenine dinucleotide phosphate + 5,6,7,8-Tetrahydrofolate | cytosol | 1.5.1.3 | 471854.4.peg.1107 or 471854.4.peg.1113 or 471854.4.peg.1702 or 471854.4.peg.2888 or 471854.4.peg.3505 or 471854.4.peg.4578 or 471854.4.peg.5070 or 471854.4.peg.5819 or 471854.4.peg.654 | -
Folylpolyglutamate Synthetase | ATP + 4 L-glutamate(1-) + 5,6,7,8-Tetrahydrofolate -> pentaglutamyl folate (THF) + ADP + 3 Water + proton + hydrogenphosphate | cytosol | - | 471854.4.peg.1415 | -
TetrahydrofolateL-glutamate gamma-ligase (ADP-forming) | ATP + L-glutamate(1-) + 5,6,7,8-Tetrahydrofolate -> ADP + proton + hydrogenphosphate + Tetrahydrofolyl-[Glu](2) | cytosol | 6.3.2.17 | g.1690.peg.130 and g.1690.peg.130 | -
Glutamate formiminotransferase (EC 2.1.2.5) @ Glutamate formyltransferase | 5-Formiminotetrahydrofolate + L-glutamate(1-) <-> N-Formimidoyl-L-glutamate + proton + 5,6,7,8-Tetrahydrofolate | cytosol | - | g.1690.peg.4229 | -
Glycine Cleavage System | Glycine + Nicotinamide adenine dinucleotide + 5,6,7,8-Tetrahydrofolate -> carbon dioxide + 5,10-Methylenetetrahydrofolate + Nicotinamide adenine dinucleotide - reduced + Ammonium | cytosol | 1.4.4.2, 1.8.1.4, 2.1.2.10 | g.1690.peg.1033 | -
methylenetetrahydrofolate reductase NADPH2 | 5-Methyltetrahydrofolate + Nicotinamide adenine dinucleotide phosphate <-> 2 proton + 5,10-Methylenetetrahydrofolate + Nicotinamide adenine dinucleotide phosphate - reduced | cytosol | - | g.1690.peg.1423 | -
Methylenetetrahydrofolate Dehydrogenase (NADP) | 5,10-Methylenetetrahydrofolate + Nicotinamide adenine dinucleotide phosphate <-> 5,10-Methenyltetrahydrofolate + Nicotinamide adenine dinucleotide phosphate - reduced | cytosol | 1.5.1.5 | g.1690.peg.411 and g.1690.peg.411 | -
aminomethyltransferase | 5-formyltetrahydrofolate(2-) + proton <-> Water + 5,10-Methenyltetrahydrofolate | cytosol | - | g.1690.peg.1033 | -
Methenyltetrahydrofolate Cyclohydrolase | Water + 5,10-Methenyltetrahydrofolate <-> 10-Formyltetrahydrofolate + proton | cytosol | 1.5.1.15, 3.5.4.9 | g.1690.peg.411 and g.1690.peg.411 | -
Folylpolyglutamate Synthetase (10Fthf) | 10-Formyltetrahydrofolate + ATP + 4 L-glutamate(1-) -> 10-formyltetrahydrofolate-[Glu](5) + ADP + 3 Water + proton + hydrogenphosphate | cytosol | - | g.1690.peg.130 and g.1690.peg.130 | -
formyltetrahydrofolate deformylase | 10-Formyltetrahydrofolate + Water -> Formate + proton + 5,6,7,8-Tetrahydrofolate | cytosol | 3.5.1.10 | g.1690.peg.3085 | -
5-Methyltetrahydrofolate:NAD+ Oxidoreductase / Ec:1.5.1.20 | 5-Methyltetrahydrofolate + Nicotinamide adenine dinucleotide <-> 2 proton + 5,10-Methylenetetrahydrofolate + Nicotinamide adenine dinucleotide - reduced | cytosol | - | g.1690.peg.1423 | -
dihydropteroate synthase | 4-Aminobenzoate + 6-hydroxymethyl-dihydropterin pyrophosphate -> Dihydropteroate + Diphosphate | cytosol | 2.5.1.15 | - | -
dihydropteroate synthase | 2-Amino-4-hydroxy-6-hydroxymethyl-7,8-dihydropteridine diphosphate + 4-Aminobenzoate -> Dihydropteroate + Diphosphate | cytosol | 2.5.1.15 | g.1690.peg.1533 | -
alkaline phosphatase (Dihydroneopterin) | 7,8-dihydroneopterin 3-triphosphate(4-) + 3 Water -> Dihydroneopterin + 2 proton + 3 hydrogenphosphate | cytosol | 3.1.3.1 | g.1690.peg.2534 or g.1690.peg.2921 or g.1690.peg.1209 or g.1690.peg.509 or g.1690.peg.428 | -
dihydroneopterin aldolase | Dihydroneopterin -> 2-Amino-4-hydroxy-6-hydroxymethyl-7,8-dihydropteridine + glycolaldehyde | cytosol | - | g.1690.peg.2933 | -
2-amino-4-hydroxy-6-hydroxymethyldihydropteridine diphosphokinase | 2-Amino-4-hydroxy-6-hydroxymethyl-7,8-dihydropteridine + ATP -> 2-Amino-4-hydroxy-6-hydroxymethyl-7,8-dihydropteridine diphosphate + AMP + proton | cytosol | - | g.1690.peg.2193 | -
dihydroneopterin aldolase | Dihydroneopterin -> 6-hydroxymethyl dihydropterin + glycolaldehyde | cytosol | - | 471854.4.peg.5151 | -
6-hydroxymethyl-dihydropterin pyrophosphokinase | 6-hydroxymethyl dihydropterin + ATP -> 6-hydroxymethyl-dihydropterin pyrophosphate + AMP + proton | cytosol | 2.7.6.3 | 471854.4.peg.3731 | -
5-Formethyltetrahydrofolate Cyclo-Ligase | 5-formyltetrahydrofolate(2-) + ATP -> ADP + 5,10-Methenyltetrahydrofolate + hydrogenphosphate | cytosol | 6.3.3.2 | g.1690.peg.3106 | -
GTP 7, 8-8, 9-Dihydrolase | GTP + Water -> Formamidopyrimidine nucleoside triphosphate | cytosol | 3.5.4.16 | g.1690.peg.4948 or g.1690.peg.5048 | -
Formamidopyrimidine Nucleoside Triphosphate 7, 8-8, 9-Dihydrolase | Formamidopyrimidine nucleoside triphosphate + Water -> 2,5-Diaminopyrimidine nucleoside triphosphate + Formate + proton | cytosol | 3.5.4.16 | g.1690.peg.4948 or g.1690.peg.5048 | -
GTP 7, 8-8, 9-Dihydrolase | 2,5-Diaminopyrimidine nucleoside triphosphate -> 2,5-Diamino-6-(5-triphosphoryl-3,4-trihydroxy-2-oxopentyl)- amino-4-oxopyrimidine | cytosol | 3.5.4.16 | g.1690.peg.4948 or g.1690.peg.5048 | -
2-Amino-4-Hydroxy-6- (Erythro-1, 2, 3-Trihydroxypropyl) Dihydropteridine Triphosphate 7, 8-8, 9-Dihydrolase | 7,8-dihydroneopterin 3-triphosphate(4-) + Water -> 2,5-Diamino-6-(5-triphosphoryl-3,4-trihydroxy-2-oxopentyl)- amino-4-oxopyrimidine | cytosol | 3.5.4.16 | g.1690.peg.4948 or g.1690.peg.5048 | -

Subsystem: Folate metabolism